1496.2355.PATRIC.KEGGprot.bhi (csbl/cdifficile_diet_interactions): Peptidoglycan biosynthesis
Organism: an organism or community that the file does not name
8 reactions and 10 genes.
The model file names no subsystems; reactions are grouped by the subsystem or pathway that their identifiers have in BiGG, VMH, KEGG or MetaCyc, so a group may be only a fragment of its pathway.
The model names genes by KEGG entries, such as pdc:CDIF630_03270. These are probably homologs, not this organism's own genes.

- Bactoprenyl diphosphate + H2O -> Phosphate + Undecaprenylphosphate + 2 H+ in the cytosol. Undecaprenyl-diphosphate phosphohydrolase (EC 3.6.1.27), encoded by pdc:CDIF630_03270 or cdf:CD630_13320 or cari:FNU76_10650.
- UDPMurAc(oyl-L-Ala-D-gamma-Glu-L-Lys-D-Ala-D-Ala) + Undecaprenylphosphate <-> MurAc(oyl-L-Ala-D-gamma-Glu-L-Lys-D-Ala-D-Ala)-diphospho- undecaprenol + UMP in the cytosol. Udpmurac(Oyl-L-Ala-D-Gamma-Glu-L-Lys-D-Ala-D-Ala):Undecaprenyl-Phosphate Phospho-N-Acetylmuramoyl-Pentapeptide-Transferase (EC 2.7.8.13), encoded by pdc:CDIF630_02908.
- Undecaprenylphosphate + UDP-N-acetylmuramoyl-L-alanyl-D-glutamyl-6-carboxy-L-lysyl-D-alanyl- D-alanine <-> UMP + Undecaprenyl-diphospho-N-acetylmuramoyl-L-alanyl-D-glutamyl-meso-2-6-diaminopimeloyl-D-alanyl-D-alanine in the cytosol. Udp-N-Acetylmuramoyl-L-Alanyl-Gamma-D-Glutamyl-Meso-2,6-Diaminopimeloyl-D-Alanyl-D-Alanine:Undecaprenyl-Phosphate Phospho-N-Acetylmuramoyl-Pentapeptide-Transferase (EC 2.7.8.13), encoded by pdc:CDIF630_02908.
- Undecaprenyl-diphospho-N-acetylmuramoyl-L-alanyl-D-glutamyl-meso-2-6-diaminopimeloyl-D-alanyl-D-alanine + UDP-N-acetylglucosamine <-> Undecaprenyl-diphospho-N-acetylmuramoyl--N-acetylglucosamine-L-ala-D-glu-meso-2-6-diaminopimeloyl-D-ala-D-ala + UDP in the cytosol. Udp-N-Acetyl-D-Glucosamine:Undecaprenyl-Diphospho-N-Acetylmuramoyl-L-Alanyl-Gamma-D-Glutamyl-Meso-2,6-Diaminopimeloyl-D-Alanyl-D-Alanine 4-Beta-N-Acetylglucosaminlytransferase (EC 2.4.1.227), encoded by pdc:CDIF630_02905 or lxy:O159_16300.
- MurAc(oyl-L-Ala-D-gamma-Glu-L-Lys-D-Ala-D-Ala)-diphospho- undecaprenol + UDP-N-acetylglucosamine <-> Undecaprenyl-diphospho-N-acetylmuramoyl-(N-acetylglucosamine)-L-alanyl-gamma-D-glutamyl-L-lysyl-D-alanyl-D-alanine + UDP in the cytosol. Udp-N-Acetyl-D-Glucosamine:N-Acetyl-Alpha-D-Muramyl(Oyl-L-Ala-Gamma-D-Glu-L-Lys-D-Ala-D-Ala)-Diphosphoundecaprenol 4-Beta-N-Acetylglucosaminlytransferase (EC 2.4.1.227), encoded by pdc:CDIF630_02905 or lxy:O159_16300.
- UDP-N-acetylmuramoyl-L-alanyl-D-glutamyl-L-lysine + ATP + Ala-Ala <-> UDP-N-acetylmuramoyl-L-alanyl-D-glutamyl-L-lysyl-D-alanyl-D-alanine + ADP + Phosphate + H+ in the cytosol. Udp-N-Acetylmuramoyl-L-Alanyl-D-Glutamyl-L-Lysine:Alanyl-D-Alanine Ligase (Adp-Forming) (EC 6.3.2.10), encoded by halk:CUU95_12670 or cdf:CD630_26550 or thu:AC731_011185 or dsf:UWK_01734.
- ATP + L-Lysine + UDP-N-acetylmuramoyl-L-alanyl-D-glutamate -> UDP-N-acetylmuramoyl-L-alanyl-gamma-D-glutamyl-L-lysine + ADP + Phosphate + H+ in the cytosol. UDP-N-acetylmuramoyl-L-alanyl-D-glutamate:L-lysine ligase (EC 6.3.2.7), no gene assigned.
- UDP-N-acetylmuramoyl-L-alanyl-gamma-D-glutamyl-L-lysine + ATP + Ala-Ala -> UDPMurAc(oyl-L-Ala-D-gamma-Glu-L-Lys-D-Ala-D-Ala) + ADP + Phosphate + H+ in the cytosol. UDP-N-acetylmuramoyl-L-alanyl-D-glutamyl-L-lysine:alanyl-D-alanine (EC 6.3.2.10), no gene assigned.